AGORA2 Citrobacter freundii 4 7 47CFAA, a genome-scale metabolic model of Citrobacter freundii 4 7 47CFAA: subsystems with one or two reactions

Polycyclic aromatic hydrocarbon degradation
1. Salicylate hydroxylase (EC 1.14.13.1)
   1-Hydroxy-2-naphthoate + 2 H+ + NADH + O2 -> 1,2-Naphthalenediol + CO2 + H2O + NAD+  (cytosol)
   Genes: WP_003834486.1
2. salicylate,NADH:oxygen oxidoreductase (1-hydroxylating, decarboxylating), EC 1.14.13.1
   H+ + NADH + O2 + Salicylic acid, o-Hydroxybenzoic acid -> Catechol + CO2 + H2O + NAD+  (cytosol)
   Genes: WP_003834486.1

Carbon fixation pathways in prokaryotes
1. 3-Hydroxypropionyl-CoA hydro-lyase
   3-hydroxypropanoyl-CoA(4-) <-> H2O + acryloyl-CoA(4-)  (cytosol)
   Genes: (HMPREF9428_RS01130 or HMPREF9428_RS15770) or (HMPREF9428_RS03690 or WP_003833815.1)

Glycine, serine and threonine metabolism
1. 2-Aminobut-2-enoate aminohydrolase (spontaneous)
   2-Aminobut-2-enoate + H2O <-> 2-Oxobutanoate + Ammonium  (cytosol)
   Genes: HMPREF9428_RS03090

Ether lipid metabolism
1. Acyl-CoA:1-O-alk-1-enyl-glycero-3-phosphocholine 2-O-acyltransferase
   Acyl coenzyme A + 1-Alkenylglycerophosphocholine <-> Choline plasmalogen + CoA + H+  (cytosol)
   Genes: WP_003827313.1

Zeatin biosynthesis
1. O-Acetyl-L-serine acetate-lyase (adding N6-substituted adenine)
   O-Acetyl-L-serine + trans-Zeatin <-> Acetate + H+ + Lupinate  (cytosol)
   Genes: WP_003832600.1 or WP_003831449.1

Atrazine degradation
1. biuret amidohydrolase
   Biuret + H2O <-> Allophanate + Ammonium  (cytosol)
   Genes: HMPREF9428_RS17235 or WP_003828283.1
2. Biuret amidohydrolase
   Biuret + H2O + H+ <-> CO2 + Ammonium + Urea  (cytosol)
   Genes: HMPREF9428_RS17235 or WP_003828283.1

Transport, extracellular
1. Benzamide diffusion extracellular to periplasm
   Benzamide [extracellular space] <-> Benzamide [periplasm]

C5-branched dibasic acid metabolism
1. (3S)-citryl-CoA oxaloacetate-lyase (acetyl-CoA-forming)
   (3S)-Citryl-CoA <-> Acetyl-CoA + H+ + Oxaloacetate  (cytosol)
   Genes: HMPREF9428_RS08035 or WP_003832185.1

Oxidative phosphorylation
1. Cytochrome c peroxidase, EC 1.11.1.5
   2 Ferrocytochrome C + Hydrogen peroxide + 2 H+ -> 2 Ferricytochrome c + 2 H2O  (cytosol)
   Genes: WP_003827455.1
2. Inorganic Diphosphatase, EC 3.6.1.1
   H2O + Diphosphate -> H+ + 2 phosphate  (cytosol)
   Genes: HMPREF9428_RS05265 or (HMPREF9428_RS13135 or HMPREF9428_RS05625 or ppa [WP_003025726.1]) or WP_003828405.1

Biosynthesis of siderophore group nonribosomal peptides
1. isochorismatase, EC 3.3.2.1
   H2O + Isochorismate -> 2,3-Dihydro-2,3-dihydroxybenzoate + Pyruvate  (cytosol)
   Genes: HMPREF9428_RS10175 or (WP_032934108.1 or HMPREF9428_RS21865 or WP_003831197.1)
2. 2,3-dihydro-2,3-dihydroxybenzoate dehydrogenase, EC 1.3.1.28
   2,3-Dihydro-2,3-dihydroxybenzoate + NAD+ <-> 2,3-Dihydroxybenzoate + H+ + NADH  (cytosol)
   Genes: HMPREF9428_RS10170

Primary amine metabolism
1. NADH:trimethylamine-N-oxide oxidoreductase, irreversible
   FAD + H2O + trimethylamine -> FADH2 + H+ + Trimethylamine N-oxide  (cytosol)
   Genes: HMPREF9428_RS10470 or HMPREF9428_RS01850
2. NADH:trimethylamine-N-oxide oxidorductase, irreversible
   2 H+ + NADH + Trimethylamine N-oxide -> H2O + NAD+ + trimethylamine  (cytosol)
   Genes: HMPREF9428_RS10470 or HMPREF9428_RS01850

Diterpenoid biosynthesis
1. (Gibberellin-9),2-oxoglutarate:oxygen oxidoreductase (3beta-hydroxylating)
   2-Oxoglutarate + Gibberellin A9 + O2 <-> CO2 + Gibberellin A4 + Succinate  (cytosol)
   Genes: WP_003830940.1
2. (Gibberellin-20),2-oxoglutarate:oxygen oxidoreductase (3beta-hydroxylating)
   2-Oxoglutarate + Gibberellin 20 + O2 -> CO2 + Gibberellin 1 + Succinate  (cytosol)
   Genes: WP_003830940.1

Heparan sulfate degradation
1. B-galactosidase (Lactulose)
   H2O + Lactulose -> D-Fructose + D-Galactose  (cytosol)
   Genes: 742730.3.2462_12.peg

tRNA Charging
1. glutamyl-tRNA reductase, EC 1.2.1.70
   L-Glutamyl-tRNA(Glu) + H+ + NADPH -> L-Glutamate 1-semialdehyde + NADP+ + tRNA (Glu)  (cytosol)
   Genes: WP_003833420.1 or HMPREF9428_RS04515
2. Glutamyl-tRNA synthetase, EC 6.1.1.17
   ATP + L-glutamate + tRNA (Glu) -> AMP + L-Glutamyl-tRNA(Glu) + Diphosphate  (cytosol)
   Genes: HMPREF9428_RS00940

Inorganic ion metabolism
1. Hg:NADP+ oxidoreductase
   Mercury + NADP+ <-> H+ + Hg2+ + NADPH  (cytosol)
   Genes: HMPREF9428_RS02685

Glycosphingolipid metabolism
1. Beta-Galactosidase, EC 3.2.1.23
   gibberellin A1(1-) + H2O -> GA2 + D-Galactose  (cytosol)
   Genes: HMPREF9428_RS11550

Arachidonic acid metabolism
1. Glutathione Peroxidase, EC 1.11.1.9
   5(S)-HPETE(1-) + 2 Reduced glutathione -> 5(S)-HETE + Oxidized glutathione + H2O  (cytosol)
   Genes: HMPREF9428_RS06930 or WP_003832718.1 or WP_003832585.1

Bile acid synthesis
1. Propanoyl Coenzyme A C-Acyltransferase cytosolic
   3a,7a-Dihydroxy-5b-24-oxocholestanoyl-CoA + CoA -> chenodeoxycholoyl coenzyme a + Propanoyl-CoA  (cytosol)
   Genes: HMPREF9428_RS11560 or WP_003830907.1
2. Alcohol Dehydrogenase Bile Acid Biosynthesis
   NAD+ + 5beta-cholestane-3alpha,7alpha,26-triol <-> H+ + NADH + 3alpha,7alpha-dihydroxy-5beta-cholestan-26-al  (cytosol)
   Genes: HMPREF9428_RS18620 or WP_003830244.1 or WP_003827496.1 or HMPREF9428_RS04685 or WP_003832707.1 or HMPREF9428_RS13360 or HMPREF9428_RS05070 or WP_003832481.1 or HMPREF9428_RS18150 or WP_003827481.1

Histone phosphorylation
1. [Protein]-L-serine epimerase
   Protein serine <-> [Protein]-D-serine  (cytosol)
   Genes: WP_003825097.1 or HMPREF9428_RS23545
2. ATP:protein-L-histidine N(pi)-phosphotransferase
   ATP + Protein histidine -> ADP + H+ + Protein N-pros-phosphohistidine  (cytosol)
   Genes: HMPREF9428_RS16460 or HMPREF9428_RS01330 or WP_003834770.1 or WP_003834172.1

Limonene and pinene degradation
1. cis-2-Methyl-5-isopropylhexa-2,5-dienal dehydrogenase
   cis-2-Methyl-5-isopropylhexa-2,5-dienal + H2O + NAD+ <-> cis-2-Methyl-5-isopropylhexa-2,5-dienoic acid + 2 H+ + NADH  (cytosol)
   Genes: WP_003834801.1 or HMPREF9428_RS17810 or WP_003827614.1
2. trans-2-Methyl-5-isopropylhexa-2,5-dienal dehydrogenase
   H2O + NAD+ + trans-2-Methyl-5-isopropylhexa-2,5-dienal <-> 2 H+ + NADH + trans-2-Methyl-5-isopropylhexa-2,5-dienoic acid  (cytosol)
   Genes: HMPREF9428_RS17810 or WP_003827614.1 or WP_003834801.1

D-Arginine and D-ornithine metabolism
1. Ornithine racemase
   Ornithine <-> D-ornithinium(1+)  (cytosol)
   Genes: HMPREF9428_RS15770 or HMPREF9428_RS01130

Oxalate metabolism
1. Oxalate:CoA ligase (AMP-forming), EC 6.2.1.8
   ATP + CoA + H+ + oxalate(2-) <-> AMP + oxalyl-CoA + Diphosphate  (cytosol)
   Genes: HMPREF9428_RS02785 or WP_003834117.1

Cyanoamino acid metabolism
1. (Z)-phenylacetaldehyde-oxime hydro-lyase
   (Z)-Phenylacetaldehyde oxime <-> Benzyl cyanide + H2O  (cytosol)
   Genes: HMPREF9428_RS04305 or WP_003826612.1 or HMPREF9428_RS05285 or HMPREF9428_RS20145 or WP_003833552.1 or WP_003833167.1

CoA catabolism
1. (R)-Pantetheine Amidohydrolase, EC 3.5.1.92
   H2O + pantetheine -> cysteaminium + (R)-Pantothenate  (cytosol)
   Genes: HMPREF9428_RS07070 or WP_003832536.1
2. ATP:Pantothenate 4-Phosphotransferase, EC 2.7.1.33
   N-[(R)-pantothenoyl]-L-cysteinate + ATP <-> N-((R)-4-Phosphopantothenoyl)-L-cysteine + ADP + H+  (cytosol)
   Genes: HMPREF9428_RS19555

Lipoate metabolism
1. RE1944, EC 2.3.1.65
   ATP + Lipoate <-> lipoyl-AMP(1-) + Diphosphate  (cytosol)
   Genes: HMPREF9428_RS14105 or HMPREF9428_RS14100

Phosphatidylinositol phosphate metabolism
1. RE3270C
   H2O + 1-phosphatidyl-1D-myo-inositol 3-phosphate(3-) <-> 1-phosphatidyl-1D-myo-inositol(1-) + phosphate  (cytosol)
   Genes: WP_003832561.1

Isoquinoline alkaloid biosynthesis
1. (R)-reticuline:NADP+ oxidoreductase
   1,2-Dehydroreticulinium + NADPH <-> NADP+ + (R)-Reticuline  (cytosol)
   Genes: HMPREF9428_RS10795
2. S-Adenosyl-L-methionine:unsaturated-phospholipid methyltransferase
   S-Adenosyl-L-methionine + Phospholipid olefinic fatty acid <-> S-Adenosyl-L-homocysteine + H+ + Phospholipid methylene fatty acid  (cytosol)
   Genes: HMPREF9428_RS15705

Carbon fixation in photosynthetic organisms
1. Sedoheptulose 1,7-bisphosphate 1-phosphohydrolase
   H2O + Sedoheptulose 1,7-bisphosphate -> phosphate + Sedoheptulose 7-phosphate  (cytosol)
   Genes: HMPREF9428_RS02585 or WP_003832021.1

Selenoamino acid metabolism
1. Se-Adenosylselenohomocysteine Hydrolase, EC 3.3.1.1
   H2O + Se-Adenosylselenohomocysteine -> Adenosine + Selenohomocysteine  (cytosol)
   Genes: HMPREF9428_RS21865 or WP_032934108.1 or WP_003831197.1
2. Selenophosphate Synthase, EC 2.7.9.3
   ATP + H2O + Selenide -> AMP + phosphate + Selenophosphate  (cytosol)
   Genes: HMPREF9428_RS07160 or WP_003827629.1